Lysine biosynthesis in Leptospira interrogans serovar Copenhageni str. Fiocruz L1-130
Subsystem of 267671.5 (emmamglass/PATHGENN), a genome-scale metabolic model of Leptospira interrogans serovar Copenhageni str. Fiocruz L1-130. It holds 11 reactions and 14 genes.
The model file names no subsystems; reactions are grouped by the subsystem or pathway that their identifiers have in BiGG, VMH, KEGG or MetaCyc, so a group may be only a fragment of its pathway.
Identifiers like dol:Dole_2976 are KEGG genes, often of other species, which seem to stand in for this genome's matching genes.

reaction | equation | compartment | EC | gene rule | PMID
N6-(L-1,3-Dicarboxypropyl)-L-Lysine:Nad+ Oxidoreductase (L-Lysine-Forming) | Saccharopine + H2O + NAD <-> NADH + 2-Oxoglutarate + L-Lysine + H+ | cytosol | 1.5.1.7 | dol:Dole_2976 | -
Ll-Dap Aminotransferase | 2-Oxoglutarate + LL-2,6-Diaminopimelate -> H2O + L-Glutamate + H+ + tetrahydrodipicolinate | cytosol | 2.6.1.83 | lic:LIC_12841 | -
N-Succinyl-L-2,6-Diaminoheptanedioate:2-Oxoglutarate Amino-Transferase | 2-Oxoglutarate + N-Succinyl-L-2,6-diaminopimelate <-> N-Succinyl-L-2-amino-6-oxopimelate + L-Glutamate | cytosol | 2.6.1.17 | lil:LA_2153 | -
Acetyl-CoA:L-2,3,4,5-tetrahydrodipicolinate N2-acetyltransferase | tetrahydrodipicolinate + H2O + Acetyl-CoA <-> L-2-Acetamido-6-oxopimelate + CoA | cytosol | 2.3.1.89 | dug:HH213_09665 | -
(S)-2,3,4,5-tetrahydropyridine-2,6-dicarboxylate:NAD(P)+ oxidoreductase | NAD + tetrahydrodipicolinate <-> Dihydrodipicolinate + NADH + H+ | cytosol | 1.3.1.26 | lil:LA_3305 | -
(S)-2,3,4,5-tetrahydropyridine-2,6-dicarboxylate:NAD(P)+ oxidoreductase | NADP + tetrahydrodipicolinate <-> NADPH + H+ + Dihydrodipicolinate | cytosol | 1.3.1.26 | lil:LA_3305 | -
N-Succinyl-LL-2,6-diaminoheptanedioate amidohydrolase | N-Succinyl-L-2,6-diaminopimelate + H2O <-> Succinate + LL-2,6-Diaminopimelate | cytosol | 3.5.1.18 | whe:EFA59_08055 | -
DAPE | LL-2,6-Diaminopimelate <-> meso-2,6-Diaminopimelate | cytosol | 5.1.1.7 | lic:LIC_10074 | -
Udp-N-Acetylmuramoyl-L-Alanyl-D-Glutamate:(L)-Meso-2,6-Diaminoheptanedioate Gamma-Ligase (Adp-Forming) | meso-2,6-Diaminopimelate + UDP-N-acetylmuramoyl-L-alanyl-D-glutamate + ATP -> UDP-N-acetylmuramoyl-L-alanyl-D-gamma-glutamyl-meso-2-6-diaminopimelate + ADP + Phosphate + H+ | cytosol | 6.3.2.13 | lil:LA_2047 | -
UDP-N-acetylmuramoyl-L-alanyl-D-glutamyl-meso-2,6-diaminopimeloyl-D-alanyl-D-alanine synthetase | ATP + Ala-Ala + UDP-N-acetylmuramoyl-L-alanyl-D-gamma-glutamyl-meso-2-6-diaminopimelate <-> ADP + Phosphate + H+ + UDP-N-acetylmuramoyl-L-alanyl-D-glutamyl-6-carboxy-L-lysyl-D-alanyl- D-alanine | cytosol | 6.3.2.10, 6.3.2.15 | hmo:HM1_1592 or net:Neut_0908 or dsf:UWK_01734 or slac:SKTS_14590 or lic:LIC_12291 | -
DAP-decarboxylase | H+ + meso-2,6-Diaminopimelate -> CO2 + L-Lysine | cytosol | 4.1.1.20 | lil:LA_1047 | -